One subsystem of AGORA2 Corynebacterium casei UCMA 3821, a genome-scale metabolic model of Corynebacterium casei UCMA 3821, version 2.01: 18 reactions and 9 genes.

reaction | equation | compartment | EC | gene rule | PMID
1-deoxy-D-xylulose 5-phosphate synthase | Glyceraldehyde 3-phosphate + H+ + Pyruvate → CO2 + 1-deoxy-D-xylulose 5-phosphate | cytosol | 4.1.3.37 | CCAS_RS03140 | -
1-deoxy-D-xylulose reductoisomerase, reversible | 1-deoxy-D-xylulose 5-phosphate + H+ + NADPH ⇌ 2-C-methyl-D-erythritol 4-phosphate + NADP+ | cytosol | 1.1.1.267 | CCAS_RS02600 | -
2-C-methyl-D-erythritol 4-phosphate cytidylyltransferase | 2-C-methyl-D-erythritol 4-phosphate + CTP + H+ → 4-(cytidine 5-diphospho)-2-C-methyl-D-erythritol + Diphosphate | cytosol | 2.7.7.60 | CCAS_RS07995 | -
4-(cytidine 5-diphospho)-2-C-methyl-D-erythritol kinase | 4-(cytidine 5-diphospho)-2-C-methyl-D-erythritol + ATP → 2-phospho-4-(cytidine 5-diphospho)-2-C-methyl-D-erythritol + ADP + H+ | cytosol | 2.7.1.148 | CCAS_RS09705 | -
2-C-methyl-D-erythritol 2,4-cyclodiphosphate synthase | 2-phospho-4-(cytidine 5-diphospho)-2-C-methyl-D-erythritol → 2-C-methyl-D-erythritol 2,4-cyclodiphosphate + CMP | cytosol | 4.6.1.12 | CCAS_RS08000 | -
2C-methyl-D-erythritol 2,4 cyclodiphosphate dehydratase | 2-C-methyl-D-erythritol 2,4-cyclodiphosphate + NADH → 1-hydroxy-2-methyl-2-(E)-butenyl 4-diphosphate + H2O + NAD+ | cytosol | 1.17.7.1 | CCAS_RS02610 | -
1-hydroxy-2-methyl-2-(E)-butenyl 4-diphosphate reductase (dmpp) | 1-hydroxy-2-methyl-2-(E)-butenyl 4-diphosphate + H+ + NADH → Dimethylallyl diphosphate + H2O + NAD+ | cytosol | 1.17.1.2 | CCAS_RS08620 | -
4-hydroxy-3-methylbut-2-enyl diphosphate reductase (NADP), reversible | 1-hydroxy-2-methyl-2-(E)-butenyl 4-diphosphate + H+ + NADPH ⇌ Dimethylallyl diphosphate + H2O + NADP+ | cytosol | 1.17.1.2 | CCAS_RS08620 | -
1-hydroxy-2-methyl-2-(E)-butenyl 4-diphosphate reductase (ipdp) | 1-hydroxy-2-methyl-2-(E)-butenyl 4-diphosphate + H+ + NADH → H2O + Isopentenyl diphosphate + NAD+ | cytosol | 1.17.1.2 | CCAS_RS08620 | -
geranylgeranyltranstransferase | 2-trans,6-trans,10-trans-geranylgeranyl diphosphate(3-) + Isopentenyl diphosphate → all-trans-Pentaprenyl diphosphate + Diphosphate | cytosol | 2.5.1.81 | CCAS_RS10590 | -
trans-pentaprenyltranstransferase | Isopentenyl diphosphate + all-trans-Pentaprenyl diphosphate → all-trans-Hexaprenyl diphosphate + Diphosphate | cytosol | 2.5.1.90 | CCAS_RS10590 | -
trans-hexaprenyltranstransferase | all-trans-Hexaprenyl diphosphate + Isopentenyl diphosphate → all-trans-Heptaprenyl diphosphate + Diphosphate | cytosol | 2.5.1.30 | CCAS_RS10590 | -
all-trans-Heptaprenyltransferase | all-trans-Heptaprenyl diphosphate + Isopentenyl diphosphate → all-trans-Octaprenyl diphosphate + Diphosphate | cytosol | 2.5.1.90 | CCAS_RS10590 | -
All-trans-Octaprenyltransferase | Isopentenyl diphosphate + all-trans-Octaprenyl diphosphate → all-trans-Nonaprenyl diphosphate; solanesyl diphosphate + Diphosphate | cytosol | - | CCAS_RS10590 | -
isopentenyl-diphosphateNAD(P)+ oxidoreductase | 1-hydroxy-2-methyl-2-(E)-butenyl 4-diphosphate + H+ + NADPH → H2O + Isopentenyl diphosphate + NADP+ | cytosol | 1.17.1.2 | CCAS_RS08620 | -
geranylgeranyltransferase | 2 2-trans,6-trans,10-trans-geranylgeranyl diphosphate(3-) ⇌ Prephytoene diphosphate + Diphosphate | cytosol | 2.5.1.32 | CCAS_RS07945 | -
geranylgeranyltransferase | Prephytoene diphosphate ⇌ Phytoene + Diphosphate | cytosol | 2.5.1.32 | CCAS_RS07945 | -
geranylgeranyltransferase | Prephytoene diphosphate ⇌ 15-cis-Phytoene + Diphosphate | cytosol | 2.5.1.32 | CCAS_RS07945 | -

Subsystem: Terpenoid backbone biosynthesis